AGORA2 Bacteroides sp 3 1 23: Methionine and cysteine metabolism
Organism: Bacteroides sp 3 1 23
16 reactions and 22 genes.

1. Adenosylhomocysteinase, EC 3.3.1.1
   S-Adenosyl-L-homocysteine + H2O <-> Adenosine + L-homocysteine  (cytosol)
   Genes: 457390.3.peg.1349
   MetaNetX MNXR578

2. O-Acetyl-L-homoserine acetate-lyase, EC 2.5.1.49
   O-Acetyl-L-homoserine + Reduced thioredoxin + thiosulfate(2-) <-> Acetate + H+ + L-homocysteine + Sulfite + Oxidized thioredoxin  (cytosol)
   Genes: 457390.3.peg.1191 or 457390.3.peg.3195 or 457390.3.peg.3595
   MetaNetX MNXR93985

3. cysteine synthase (Thiosulfate), EC 2.5.1.47
   O-Acetyl-L-serine + Reduced thioredoxin + thiosulfate(2-) <-> Acetate + L-cysteine + H+ + Sulfite + Oxidized thioredoxin  (cytosol)
   Genes: 457390.3.peg.1914 or 457390.3.peg.4960
   MetaNetX MNXR82091

4. L-methionine-S-oxide reductase, reversible, EC 1.8.4.13, 1.8.4.14
   L-Methionine Sulfoxide + Reduced thioredoxin <-> H2O + L-methionine + Oxidized thioredoxin  (cytosol)
   Genes: 457390.3.peg.3065
   MetaNetX MNXR83306

5. Methionine Adenosyltransferase, EC 2.5.1.6
   ATP + H2O + L-methionine -> S-Adenosyl-L-methionine + phosphate + Diphosphate  (cytosol)
   Genes: 457390.3.peg.2100
   Rhea 21083; KEGG R00177; MetaNetX MNXR101407

6. Cystathionine Beta-Synthase, EC 4.2.1.22
   L-homocysteine + L-serine -> L-cystathionine + H2O  (cytosol)
   Genes: 457390.3.1914_5.peg or 457390.3.4960_5.peg
   Rhea 10115; KEGG R01290; MetaNetX MNXR97019

7. Cystathionine G-Lyase, EC 4.4.1.1
   L-cystathionine + H2O -> 2-Oxobutanoate + L-cysteine + Ammonium  (cytosol)
   Rhea 14008; KEGG R01001; MetaNetX MNXR97012

8. cystathionine b-lyase, EC 4.4.1.8
   L-cystathionine + H2O -> L-homocysteine + Ammonium + Pyruvate  (cytosol)
   Genes: 457390.3.1275_18.peg
   MetaNetX MNXR93712

9. Methionine Synthase, EC 2.1.1.13
   5-Methyltetrahydrofolate + L-homocysteine -> H+ + L-methionine + 5,6,7,8-Tetrahydrofolate  (cytosol)
   Genes: 457390.3.1022.peg or 457390.3.963.peg
   Rhea 11175; KEGG R00946; MetaNetX MNXR101481

10. S-adenosylhomocysteine nucleosidase reversible, EC 3.2.2.9
   S-Adenosyl-L-homocysteine + H2O <-> Adenine + S-Ribosyl-L-homocysteine  (cytosol)
   Genes: 457390.3.peg.3705
   MetaNetX MNXR579

11. O-acetylhomoserine (thiol)-lyase, EC 2.5.1.49
   O-Acetyl-L-homoserine + Hydrogen sulfide -> Acetate + H+ + L-homocysteine  (cytosol)
   Genes: 457390.3.1191.peg or 457390.3.3195.peg or 457390.3.3595.peg
   MetaNetX MNXR30666

12. homoserine O-succinyltransferase, EC 2.3.1.46
   L-homoserine + Succinyl-CoA -> CoA + O-Succinyl-L-homoserine  (cytosol)
   Genes: 457390.3.3178.peg
   MetaNetX MNXR3051

13. O-succinylhomoserine lyase (H2S), irreversible, EC 4.2.99.9
   Hydrogen sulfide + O-Succinyl-L-homoserine -> H+ + L-homocysteine + Succinate  (cytosol)
   Genes: 457390.3.peg.1191 or 457390.3.peg.3195 or 457390.3.peg.3595
   MetaNetX MNXR32404

14. Serine acetyltransferase (EC 2.3.1.30)
   Acetyl-CoA + L-serine -> O-Acetyl-L-serine + CoA  (cytosol)
   Genes: 457390.3.1435_4.peg or 457390.3.2133_1.peg or 457390.3.900_4.peg
   MetaNetX MNXR4808

15. cysteine synthase, EC 2.5.1.47
   O-Acetyl-L-serine + Hydrogen sulfide -> Acetate + L-cysteine + H+  (cytosol)
   Genes: 457390.3.1914_5.peg or 457390.3.4960_5.peg
   MetaNetX MNXR30965

16. L-Serine Ammonia-Lyase Ec:4.3.1.17
   L-serine -> Ammonium + Pyruvate  (cytosol)
   Genes: 457390.3.peg.1206
   MetaNetX MNXR84190